Amino sugar and nucleotide sugar metabolism in Cronobacter sakazakii (strain ATCC BAA-894)
Subsystem of Path2Models BMID000000141300, a genome-scale metabolic model of Cronobacter sakazakii (strain ATCC BAA-894). It holds 44 reactions and 64 genes.
The model assigns no subsystems; reactions are grouped by the KEGG pathway of their KEGG reaction, so a group may be only a fragment of its pathway. Arrows are two-way because the pipeline did not curate directions.

1. UDP-glucose:NAD+ 6-oxidoreductase (MNXR24865_i), EC 1.1.1.22
   H2O + UDP-D-glucose(2-) + 2 NAD(+) <-> 3 H(+) + 2 NADH(2-) + UDP-alpha-D-glucuronate(3-)  (intracellular)
   Genes: ESA_01534

2. UDP-N-acetyl-D-mannosamine:NAD+ 1-oxidoreductase (MNXR55975_i), EC 1.1.1.336
   H2O + 2 NAD(+) + UDP-N-acetyl-alpha-D-mannosamine <-> 3 H(+) + 2 NADH(2-) + UDP-N-acetyl-alpha-D-mannosaminouronate  (intracellular)
   Genes: ESA_03771

3. UDP-glucuronate 4-epimerase (MNXR5459_i), EC 5.1.3.6
   UDP-alpha-D-galacturonate <-> UDP-alpha-D-glucuronate(3-)  (intracellular)
   Genes: ESA_01535

4. GDP-L-fucose:NADP+ 4-oxidoreductase (3,5-epimerizing) (MNXR2597_i), EC 1.1.1.271
   H(+) + GDP-4-dehydro-6-deoxy-alpha-D-mannose(2-) + NADPH <-> GDP-beta-L-fucose(2-) + NADP(+)  (intracellular)
   Genes: ESA_01166

5. UDP-N-acetylmuramate:NADP+ oxidoreductase (MNXR55988_i), EC 1.1.1.158
   H(+) + UDP-N-acetyl-3-O-(1-carboxylatovinyl)-alpha-D-glucosamine + NADPH <-> NADP(+) + UDP-N-acetyl-alpha-D-muramate  (intracellular)

6. GDP-mannose 4,6-hydro-lyase (GDP-4-dehydro-6-deoxy-D-mannose-forming) (MNXR2783_i), EC 4.2.1.47
   H2O + GDP-4-dehydro-6-deoxy-alpha-D-mannose(2-) <-> GDP-alpha-D-mannose  (intracellular)
   Genes: ESA_01165

7. GTP:alpha-D-mannose-1-phosphate guanylyltransferase (MNXR3412_i), EC 2.7.7.13
   H(+) + GTP + alpha-D-mannose 1-phosphate(2-) <-> diphosphate(3-) + GDP-alpha-D-mannose  (intracellular)
   Genes: ESA_01169

8. GDP:D-mannose-1-phosphate guanylyltransferase (MNXR55693_i), EC 2.7.7.22
   H(+) + GDP-alpha-D-mannose + phosphate <-> H(+) + GDP(2-) + alpha-D-mannose 1-phosphate(2-)  (intracellular)
   Genes: ESA_01169

9. D-mannose 6-phosphate 1,6-phosphomutase (MNXR4351_i), EC 5.4.2.8
   alpha-D-mannose 1-phosphate(2-) <-> D-mannopyranose 6-phosphate(2-)  (intracellular)
   Genes: ESA_01170

10. Protein-N(pai)-phosphohistidine:sugar N(pai)-phosphotransferase (MNXR15097_i), EC 2.7.1.69
   2 H(+) + D-mannopyranose 6-phosphate(2-) + Protein histidine <-> D-mannopyranose + Protein N(pi)-phospho-L-histidine  (intracellular)
   Genes: ESA_01433 or ESA_01434 or ESA_01435

11. Protein-N(pai)-phosphohistidine:sugar N(pai)-phosphotransferase (MNXR15133_i), EC 2.7.1.69
   2 H(+) + alpha-D-glucose 6-phosphate(2-) + Protein histidine <-> D-glucopyranose + Protein N(pi)-phospho-L-histidine  (intracellular)
   Genes: ESA_00528 or ESA_00736 or ESA_00828 or ESA_01978 or ESA_02243 or ESA_03416

12. Protein-N(pai)-phosphohistidine:sugar N(pai)-phosphotransferase (MNXR18215_i), EC 2.7.1.69
   2 H(+) + N-acetyl-beta-muramate 6-phosphate + Protein histidine <-> N-acetylmuramate + Protein N(pi)-phospho-L-histidine  (intracellular)
   Genes: ESA_00828

13. Protein-N(pai)-phosphohistidine:sugar N(pai)-phosphotransferase (MNXR15098_i), EC 2.7.1.69
   2 H(+) + 2-ammonio-2-deoxy-D-glucopyranose 6-phosphate(1-) + Protein histidine <-> 2-ammonio-2-deoxy-D-glucopyranose + Protein N(pi)-phospho-L-histidine  (intracellular)
   Genes: ESA_02758

14. Protein-N(pai)-phosphohistidine:sugar N(pai)-phosphotransferase (MNXR15961_i), EC 2.7.1.69
   2 H(+) + N-acetyl-D-glucosamine 6-phosphate + Protein histidine <-> N-acetyl-D-glucosamine + Protein N(pi)-phospho-L-histidine  (intracellular)
   Genes: ESA_02660

15. D-Mannitol:NAD+ 2-oxidoreductase (MNXR376_i), EC 2.7.1.59
   H(+) + N-acetyl-D-glucosamine 6-phosphate + ADP <-> N-acetyl-D-glucosamine + ATP  (intracellular)
   Genes: ESA_02226

16. chitobiose N-acetylglucosaminohydrolase (MNXR5635_i), EC 3.2.1.52
   N,N'-diacetylchitobiose + H2O <-> 2 N-acetyl-D-glucosamine  (intracellular)
   Genes: ESA_02237 or ESA_02655 or MetaCyc_GJ80_2229_MONOMER

17. ATP:D-mannose 6-phosphotransferase (MNXR2949_i), EC 2.7.1.1, 2.7.1.7
   H(+) + D-mannopyranose 6-phosphate(2-) + ADP <-> D-mannopyranose + ATP  (intracellular)
   Genes: ESA_01433 or ESA_01434 or ESA_01435

18. D-mannose-6-phosphate aldose-ketose-isomerase (MNXR35641_i), EC 5.3.1.8
   beta-D-fructofuranose 6-phosphate(2-) <-> D-mannopyranose 6-phosphate(2-)  (intracellular)
   Genes: ESA_01679 or ESA_01968

19. UTP:alpha-D-glucose-1-phosphate uridylyltransferase (MNXR37123_i), EC 2.7.7.9
   H(+) + diphosphate(3-) + UDP-D-glucose(2-) <-> H(+) + UTP (3-) + alpha-D-glucose 1-phosphate(2-)  (intracellular)
   Genes: ESA_01177 or ESA_01533 or MetaCyc_GJ80_1172_MONOMER or MetaCyc_GJ80_1528_MONOMER

20. alpha-D-Glucose 1-phosphate 1,6-phosphomutase (MNXR34277_i), EC 5.4.2.10, 5.4.2.2, 5.4.2.5, 5.4.2.6, 5.4.2.8
   alpha-D-glucose 6-phosphate(2-) <-> alpha-D-glucose 1-phosphate(2-)  (intracellular)
   Genes: ESA_02648 or MetaCyc_GJ80_2639_MONOMER

21. UDP-glucose:alpha-D-galactose-1-phosphate uridylyltransferase (MNXR56013_i), EC 2.7.7.12
   alpha-D-galactose 1-phosphate(2-) + UDP-D-glucose(2-) <-> alpha-D-glucose 1-phosphate(2-) + UDP-alpha-D-galactose  (intracellular)
   Genes: ESA_02587 or MetaCyc_GJ80_2578_MONOMER

22. ATP:alpha-D-glucose-1-phosphate adenylyltransferase (MNXR33815_i), EC 2.7.7.27
   H(+) + ATP + alpha-D-glucose 1-phosphate(2-) <-> diphosphate(3-) + ADP-D-glucose  (intracellular)
   Genes: ESA_04311 or MetaCyc_GJ80_4301_MONOMER

23. UTP:N-acetyl-alpha-D-glucosamine-1-phosphate uridylyltransferase (MNXR5200_i), EC 2.7.7.23
   H(+) + diphosphate(3-) + UDP-N-acetyl-alpha-D-glucosamine(2-) <-> H(+) + UTP (3-) + N-acetyl-alpha-D-glucosamine 1-phosphate(2-)  (intracellular)
   Genes: ESA_04002 or MetaCyc_GJ80_3991_MONOMER

24. Acetyl-CoA:D-glucosamine-1-phosphate N-acetyltransferase (MNXR2417_i), EC 2.3.1.157
   H(+) + CoA + N-acetyl-alpha-D-glucosamine 1-phosphate(2-) <-> acetyl-CoA(4-) + alpha-D-glucosamine 1-phosphate(1-)  (intracellular)
   Genes: ESA_04002 or MetaCyc_GJ80_3991_MONOMER

25. acetyl-CoA:D-glucosamine-6-phosphate N-acetyltransferase (MNXR375_i), EC 2.3.1.4
   H(+) + CoA + N-acetyl-D-glucosamine 6-phosphate <-> acetyl-CoA(4-) + 2-ammonio-2-deoxy-D-glucopyranose 6-phosphate(1-)  (intracellular)
   Genes: ESA_02662

26. L-glutamine:D-fructose-6-phosphate isomerase (deaminating) (MNXR37162_i), EC 2.6.1.16
   L-glutamine zwitterion + beta-D-fructofuranose 6-phosphate(2-) <-> 2-ammonio-2-deoxy-D-glucopyranose 6-phosphate(1-) + L-glutamate  (intracellular)
   Genes: ESA_04001 or ESA_02225 or ESA_02661 or MetaCyc_GJ80_3990_MONOMER

27. D-glucosamine-6-phosphate aminohydrolase (ketol isomerizing) (MNXR37125_i), EC 3.5.99.6
   H2O + 2-ammonio-2-deoxy-D-glucopyranose 6-phosphate(1-) <-> NH4(+) + beta-D-fructofuranose 6-phosphate(2-)  (intracellular)
   Genes: ESA_02661 or ESA_02225 or ESA_04001 or MetaCyc_GJ80_2652_MONOMER

28. alpha-D-Glucose 6-phosphate ketol-isomerase (MNXR35757_i), EC 5.3.1.9
   beta-D-fructofuranose 6-phosphate(2-) <-> alpha-D-glucose 6-phosphate(2-)  (intracellular)
   Genes: ESA_00069 or MetaCyc_GJ80_66_MONOMER

29. ATP:alpha-D-glucose 6-phosphotransferase (MNXR14890_i), EC 2.7.1.1, 2.7.1.2
   H(+) + alpha-D-glucose 6-phosphate(2-) + ADP <-> ATP + alpha-D-glucose  (intracellular)
   Genes: ESA_00852

30. Polyphosphate:D-glucose 6-phosphotransferase (MNXR14977_i), EC 2.7.1.63
   an oligophosphate + alpha-D-glucose <-> an oligophosphate + alpha-D-glucose 6-phosphate(2-)  (intracellular)
   Genes: ESA_00852

31. ATP:D-fructose 6-phosphotransferase (MNXR35952_i), EC 2.7.1.1, 2.7.1.4
   H(+) + ADP + beta-D-fructofuranose 6-phosphate(2-) <-> beta-D-fructofuranose + ATP  (intracellular)
   Genes: ESA_02908 or ESA_03525

32. N-Acetyl-D-glucosamine-6-phosphate amidohydrolase (MNXR542_i), EC 3.5.1.25
   H2O + N-acetyl-D-glucosamine 6-phosphate <-> acetate + 2-ammonio-2-deoxy-D-glucopyranose 6-phosphate(1-)  (intracellular)
   Genes: ESA_02662 or MetaCyc_GJ80_2653_MONOMER

33. D-Glucosamine 1-phosphate 1,6-phosphomutase (MNXR4183_i), EC 5.4.2.10, 5.4.2.2
   alpha-D-glucosamine 1-phosphate(1-) <-> 2-ammonio-2-deoxy-D-glucopyranose 6-phosphate(1-)  (intracellular)
   Genes: ESA_03567 or MetaCyc_GJ80_3557_MONOMER

34. UTP:alpha-D-galactose-1-phosphate uridylyltransferase (MNXR55540_i), EC 2.7.7.10
   H(+) + diphosphate(3-) + UDP-alpha-D-galactose <-> H(+) + UTP (3-) + alpha-D-galactose 1-phosphate(2-)  (intracellular)
   Genes: ESA_02587 or MetaCyc_GJ80_2578_MONOMER

35. ATP:D-galactose 1-phosphotransferase (MNXR32659_i), EC 2.7.1.6
   H(+) + alpha-D-galactose 1-phosphate(2-) + ADP <-> ATP + D-galactopyranose  (intracellular)
   Genes: ESA_02588

36. UDP-glucose 4-epimerase (MNXR55998_i), EC 5.1.3.2
   UDP-D-glucose(2-) <-> UDP-alpha-D-galactose  (intracellular)
   Genes: ESA_02586 or MetaCyc_GJ80_2577_MONOMER

37. UDP-N-acetyl-D-glucosamine 2-epimerase (MNXR55977_i), EC 3.2.1.-, 3.2.1.183, 5.1.3.14
   H2O + UDP-N-acetyl-alpha-D-glucosamine(2-) <-> H(+) + UDP + N-acetyl-alpha-D-mannosamine  (intracellular)
   Genes: ESA_03772

38. ATP:N-acyl-D-mannosamine 6-phosphotransferase (MNXR55039_i), EC 2.7.1.59, 2.7.1.60
   H(+) + N-acetyl-D-mannosamine-6-phosphate + ADP <-> ATP + N-acetyl-alpha-D-mannosamine  (intracellular)
   Genes: ESA_03610

39. D-Mannitol:NAD+ 2-oxidoreductase (MNXR54958_i), EC 4.1.3.3
   pyruvate + N-acetyl-alpha-D-mannosamine <-> N-acetylneuraminate  (intracellular)
   Genes: ESA_03612

40. UDP-N-acetyl-D-glucosamine 2-epimerase (MNXR55976_i), EC 5.1.3.14
   UDP-N-acetyl-alpha-D-glucosamine(2-) <-> UDP-N-acetyl-alpha-D-mannosamine  (intracellular)
   Genes: ESA_03772 or MetaCyc_GJ80_3761_MONOMER

41. Phosphoenolpyruvate:UDP-N-acetyl-D-glucosamine 1-carboxyvinyl-transferase (MNXR55980_i), EC 2.5.1.7
   UDP-N-acetyl-alpha-D-glucosamine(2-) + phosphoenolpyruvate <-> UDP-N-acetyl-3-O-(1-carboxylatovinyl)-alpha-D-glucosamine + phosphate  (intracellular)
   Genes: ESA_03582 or MetaCyc_GJ80_3572_MONOMER

42. N-Acetyl-D-glucosamine 6-phosphate 2-epimerase (MNXR55038_i), EC 5.1.3.9
   N-acetyl-D-glucosamine 6-phosphate <-> N-acetyl-D-mannosamine-6-phosphate  (intracellular)
   Genes: ESA_00529 or MetaCyc_GJ80_524_MONOMER

43. N-acetylmuramate 6-phosphate hydro-lyase (N-acetyl-D-glucosamine 6-phosphate forming) (MNXR393_i), EC 4.2.1.126
   (R)-lactate + N-acetyl-D-glucosamine 6-phosphate <-> N-acetyl-beta-muramate 6-phosphate + H2O  (intracellular)
   Genes: ESA_00699 or MetaCyc_GJ80_693_MONOMER

44. alpha-L-arabinan arabinofuranohydrolase (MNXR14886_i), EC 3.2.1.55
   H2O + Arabinan <-> L-arabinopyranose + Arabinan  (intracellular)
   Genes: ESA_01942

Genes: ESA_00528, ESA_00736, ESA_00828, ESA_01978, ESA_02243, ESA_03416, ESA_00069, MetaCyc_GJ80_66_MONOMER, ESA_02648, MetaCyc_GJ80_2639_MONOMER, ESA_00852, ESA_01177, ESA_01533, MetaCyc_GJ80_1172_MONOMER, MetaCyc_GJ80_1528_MONOMER, ESA_01534, ESA_01433, ESA_01434, ESA_01435, ESA_02908, ESA_03525, ESA_01679, ESA_01968, ESA_01170, ESA_01166, ESA_01165, ESA_01169, ESA_02586, MetaCyc_GJ80_2577_MONOMER, ESA_02587, MetaCyc_GJ80_2578_MONOMER, ESA_02588, ESA_04001, ESA_02225, ESA_02661, MetaCyc_GJ80_3990_MONOMER, ESA_01535, ESA_04311, MetaCyc_GJ80_4301_MONOMER, ESA_02226, ESA_04002, MetaCyc_GJ80_3991_MONOMER, ESA_03772, ESA_03610, MetaCyc_GJ80_2652_MONOMER, ESA_02662, MetaCyc_GJ80_2653_MONOMER, ESA_03567, MetaCyc_GJ80_3557_MONOMER, MetaCyc_GJ80_3761_MONOMER, ESA_03771, ESA_03582, MetaCyc_GJ80_3572_MONOMER, ESA_00529, MetaCyc_GJ80_524_MONOMER, ESA_00699, MetaCyc_GJ80_693_MONOMER, ESA_02237, ESA_02655, MetaCyc_GJ80_2229_MONOMER, ESA_03612, ESA_02758, ESA_02660, ESA_01942